# Cardiolipin Biosynthesis CL(8:0/16:0/a-25:0/a-25:0) (SMP0684437)

Organism: Rattus norvegicus
Category: Metabolite Pathway / Metabolic
Propagated by homology from SMP0234528

## Description
Cardiolipin (CL) is an important component of the inner mitochondrial membrane where it constitutes about 20% of the total lipid composition. It is essential for the optimal function of numerous enzymes that are involved in mitochondrial energy metabolism (Wikipedia). Cardiolipin biosynthesis occurs mainly in the mitochondria, but there also exists an alternative synthesis route for CDP-diacylglycerol that takes place in the endoplasmic reticulum. This second route may supplement this pathway. All membrane-localized enzymes are coloured dark green in the image. First, dihydroxyacetone phosphate (or glycerone phosphate) from glycolysis is used by the cytosolic enzyme glycerol-3-phosphate dehydrogenase [NAD(+)] to synthesize sn-glycerol 3-phosphate. Second, the mitochondrial outer membrane enzyme glycerol-3-phosphate acyltransferase esterifies an acyl-group to the sn-1 position of sn-glycerol 3-phosphate to form 1-acyl-sn-glycerol 3-phosphate (lysophosphatidic acid or LPA). Third, the enzyme 1-acyl-sn-glycerol-3-phosphate acyltransferase converts LPA into phosphatidic acid (PA or 1,2-diacyl-sn-glycerol 3-phosphate) by esterifying an acyl-group to the sn-2 position of the glycerol backbone. PA is then transferred to the inner mitochondrial membrane to continue cardiolipin synthesis. Fourth, magnesium-dependent phosphatidate cytidylyltransferase catalyzes the conversion of PA into CDP-diacylglycerol. Fifth, CDP-diacylglycerol--glycerol-3-phosphate 3-phosphatidyltransferase synthesizes phosphatidylglycerophosphate (PGP). Sixth, phosphatidylglycerophosphatase and protein-tyrosine phosphatase dephosphorylates PGP to form phosphatidylglycerol (PG). Last, cardiolipin synthase catalyzes the synthesis of cardiolipin by transferring a phosphatidyl group from a second CDP-diacylglycerol to PG. It requires a divalent metal cation cofactor.

## References
PMID 15057822, PMID 22673903, PMID 15489334, PMID 15632090